Xenobiotic tolerance in an organism or community that the file does not name
Subsystem of SRR9220595.asm1 (Gibbons-Lab/2021_microbiome_course_data), a genome-scale metabolic model of an organism or community that the file does not name. It holds 11 reactions and 4 genes.
The model file names no subsystems; reactions are grouped by the subsystem or pathway that their identifiers have in BiGG, VMH, KEGG or MetaCyc, so a group may be only a fragment of its pathway.

- H+ + 2 NADPH + 2 4 6 Trinitrotoluene -> 4 Hydroxylamino 2 6 dinitrotoluene + H2O + 2 NADP+ in the cytosol. TNT nitroreductase 4 Hydroxylamino 2 6 dinitrotoluene, encoded by k141_745_225.
- 4 Hydroxylamino 2 6 dinitrotoluene + 2 4 6 trinitrotoluene Meisenheimer dihydride complex -> N N bis 3 5 dinitrotolyl amine + H2O + Nitrite in the cytosol. 2 4 6 dinitrotoluene meisenheimer dihydrideTNT derived hydroxylamines condensation, spontaneous (no gene).
- N N bis 3 5 dinitrotolyl amine [cytosol] + H+ [periplasm] -> N N bis 3 5 dinitrotolyl amine [extracellular space] + H+ [cytosol]. N N bis 3 5 dinitrotolyl  amine extrusion pump, encoded by k141_142_5 and k141_161_88.
- H+ + 2 NADH + 2 4 6 Trinitrotoluene -> 4 Hydroxylamino 2 6 dinitrotoluene + H2O + 2 NAD+ in the cytosol. TNT nitroreductase 4 Hydroxylamino 2 6 dinitrotoluene, encoded by k141_223_2 or k141_745_225.
- H+ + 2 NADPH + 2 4 6 Trinitrotoluene -> 2 Hydroxylamino 4 6 dinitrotoluene + H2O + 2 NADP+ in the cytosol. TNT nitroreductase 2 Hydroxylamino 4 6 dinitrotoluene, encoded by k141_745_225.
- 2 Hydroxylamino 4 6 dinitrotoluene + 2 4 6 trinitrotoluene Meisenheimer dihydride complex -> N 2 methyl 3 5 dinitrophenyl 4 methyl 3 5 dinitroaniline + H2O + Nitrite in the cytosol. 2 4 6 dinitrotoluene meisenheimer dihydrideTNT derived hydroxylamines condensation, spontaneous (no gene).
- N 2 methyl 3 5 dinitrophenyl 4 methyl 3 5 dinitroaniline [cytosol] + H+ [periplasm] -> N 2 methyl 3 5 dinitrophenyl 4 methyl 3 5 dinitroaniline [extracellular space] + H+ [cytosol]. N  2 methyl 3 5 dinitrophenyl  4 methyl 3 5 dinitroaniline extrusion pump, encoded by k141_142_5 and k141_161_88.
- H+ + 2 NADH + 2 4 6 Trinitrotoluene -> 2 Hydroxylamino 4 6 dinitrotoluene + H2O + 2 NAD+ in the cytosol. TNT nitroreductase 2 Hydroxylamino 4 6 dinitrotoluene, encoded by k141_745_225.
- H+ + NADPH + 2 2 4 6 Trinitrotoluene -> NADP+ + 2 2 4 6 Trinitrotoluene Meisenheimer monohydride complex in the cytosol. TNT nitroreductase Meisenheimer monohydride complex forming, encoded by k141_745_225.
- H+ + NADPH + 2 2 4 6 Trinitrotoluene Meisenheimer monohydride complex -> NADP+ + 2 2 4 6 trinitrotoluene Meisenheimer dihydride complex in the cytosol. TNT nitroreductase Meisenheimer dihydride complex forming, encoded by k141_745_225.
- H+ [periplasm] + 2 4 6 Trinitrotoluene [cytosol] -> H+ [cytosol] + 2 4 6 Trinitrotoluene [extracellular space]. 2 4 6 trinitrotoluene extrusion pump, encoded by k141_142_5 and k141_161_88.

Genes: k141_142_5, k141_161_88, k141_745_225, k141_223_2